. (ModelSEED/MicrobiomeNotebooks): Taurine and hypotaurine metabolism
Organism: Blautia sp. KLE 1732
4 reactions and 2 genes.
The model file names no subsystems; reactions are grouped by the subsystem or pathway that their identifiers have in BiGG, VMH, KEGG or MetaCyc, so a group may be only a fragment of its pathway.

- ATP + Acetate ⇌ ADP + Acetylphosphate in the cytosol. ATP:acetate phosphotransferase (EC 2.7.2.1, 2.7.2.15), encoded by BOCJFA_07510.
- Phosphate + Acetyl-CoA ⇌ CoA + Acetylphosphate in the cytosol. acetyl-CoA:phosphate acetyltransferase (EC 2.3.1.8), encoded by BOCJFA_07505.
- H+ + L-Cysteate → CO2 + Taurine in the cytosol. 3-Sulfo-L-alanine carboxy-lyase (taurine-forming) (EC 4.1.1.-, 4.1.1.15, 4.1.1.29), no gene assigned.
- Taurine + H2O + 2 Cytochrome c3+ → NH3 + 2 H+ + 2 Cytochrome c2+ + Sulfoacetaldehyde in the cytosol. Taurine:ferricytochrome-c oxidoreductase (deaminating) (EC 1.4.2.-), no gene assigned.

Genes: BOCJFA_07510, BOCJFA_07505